Valine, leucine and isoleucine biosynthesis in an organism or community that the file does not name
Subsystem of iCZ870_MM (zhangxinyuya/ecCZ870), a genome-scale metabolic model of an organism or community that the file does not name. It holds 13 reactions and 9 genes.
The model file names no subsystems; reactions are grouped by the subsystem or pathway that their identifiers have in BiGG, VMH, KEGG or MetaCyc, so a group may be only a fragment of its pathway.

reaction | equation | compartment | EC | gene rule | PMID
(2R,3S)-3-methylmalate:NAD+ oxidoreductase | NADH + CO2 + 2-Oxobutyrate ⇌ NAD + D-erythro-3-Methylmalate | cytosol | 1.1.1.85 | - | -
3-Isopropylmalate hydro-lyase | 3-Isopropylmalate ⇌ H2O + 2-Isopropylmaleate | cytosol | 4.2.1.33 | leuD [CEY17_RS07105] and leuC [CEY17_RS07100] | -
2-Isopropylmalate hydro-lyase | 2-Isopropylmalate ⇌ H2O + 2-Isopropylmaleate | cytosol | 4.2.1.33 | leuC [CEY17_RS07100] and leuD [CEY17_RS07105] | -
3-Isopropylmalate:NAD+ oxidoreductase | NAD + 3-Isopropylmalate ⇌ NADH + H+ + 2-isopropyl-3-oxosuccinate | cytosol | 1.1.1.85 | CEY17_RS06955 | -
2-Oxo-4-methyl-3-carboxypentanoate decarboxylation | H+ + 2-isopropyl-3-oxosuccinate → CO2 + 4MOP | cytosol | 1.1.1.85 | - | -
(R)-2,3-Dihydroxy-3-methylpentanoate:NADP+ oxidoreductase (isomerizing) | NADP + 2,3-Dihydroxy-3-methylvalerate ⇌ NADPH + H+ + (R)-3-Hydroxy-3-methyl-2-oxopentanoate | cytosol | 1.1.1.86 | ilvC [CEY17_RS06895] | -
(S)-2-Aceto-2-hydroxybutanoate:NADP+ oxidoreductase (isomerizing) | 2-Aceto-2-hydroxybutanoate ⇌ (R)-3-Hydroxy-3-methyl-2-oxopentanoate | cytosol | 1.1.1.86 | ilvC [CEY17_RS06895] | -
(R)-2,3-Dihydroxy-3-methylpentanoate hydro-lyase_c0(ile) | 2,3-Dihydroxy-3-methylvalerate → H2O + 3MOP | cytosol | 4.2.1.9 | ilvD [CEY17_RS06870] | -
(R)-2,3-Dihydroxy-3-methylbutanoate hydro-lyase(val,leu) | (2R)-2,3-dihydroxy-3-methylbutanoate → H2O + 3-Methyl-2-oxobutanoate | cytosol | 4.2.1.9 | ilvD [CEY17_RS06870] | -
acetyl-CoA:3-methyl-2-oxobutanoate C-acetyltransferase (thioester-hydrolysing, carboxymethyl-forming) | H2O + Acetyl-CoA + 3-Methyl-2-oxobutanoate → CoA + H+ + 2-Isopropylmalate | cytosol | 2.3.3.13 | leuA [CEY17_RS01490] | -
L-Valine:pyruvate aminotransferase | L-Alanine + 3-Methyl-2-oxobutanoate ⇌ Pyruvate + L-Valine | cytosol | 2.6.1.66 | CEY17_RS13280 | -
pyruvate:2-oxobutanoate acetaldehydetransferase (decarboxylating) | Pyruvate + H+ + 2-Oxobutyrate → CO2 + 2-Aceto-2-hydroxybutanoate | cytosol | 2.2.1.6 | CEY17_RS06885 and ilvN [CEY17_RS06890] | -
pyruvate:pyruvate acetaldehydetransferase (decarboxylating) | 2 Pyruvate + H+ → CO2 + (2S)-2-hydroxy-2-methyl-3-oxobutanoate | cytosol | 2.2.1.6 | CEY17_RS06885 and ilvN [CEY17_RS06890] | -

Genes: leuA, CEY17_RS13280, leuC, leuD, CEY17_RS06955, ilvC, ilvD, CEY17_RS06885, ilvN